One subsystem of SRR9220406.asm1 (Gibbons-Lab/2021_microbiome_course_data), a genome-scale metabolic model of an organism or community that the file does not name: 11 reactions and 11 genes.
The model file names no subsystems; reactions are grouped by the subsystem or pathway that their identifiers have in BiGG, VMH, KEGG or MetaCyc, so a group may be only a fragment of its pathway.

1. 5-aminopentanoate:2-oxoglutarate aminotransferase, EC 2.6.1.48
   5-Aminopentanoate + 2-Oxoglutarate <=> L-Glutamate + 5-Oxopentanoate  (cytosol)
   Genes: k141_106_336

2. Glutarate-semialdehyde:NAD+ oxidoreductase, EC 1.2.1.20
   H2O + NAD+ + 5-Oxopentanoate <=> Glutarate + 2 H+ + NADH  (cytosol)
   Genes: k141_106_337 or k141_143_22

3. Glutaryl-CoA synthetase, EC 6.2.1.6
   ATP + CoA + Glutarate => ADP + Glutaryl-CoA mitochondria + Phosphate  (cytosol)
   Genes: k141_213_24

4. Glutaryl CoAdihydrolipoamide S succinyltransferase, EC 2.3.1.61
   S-Glutaryldihydrolipoamide + CoA <=> Dihydrolipoamide + Glutaryl-CoA mitochondria  (cytosol)
   Genes: k141_213_26 or k141_213_27

5. Glutaryl-CoA dehydrogenase (citosol), EC 1.3.8.6, 1.3.99.7
   FAD + Glutaryl-CoA mitochondria + H+ => Crotonoyl-CoA + CO2 + FADH2  (cytosol)
   Genes: k141_180_6

6. Glutarate hydroxylase
   2-Oxoglutarate + Glutarate + O2 => (S)-2-Hydroxyglutarate + CO2 + Succinate  (cytosol)
   Genes: k141_106_339

7. Lysine racemase, EC 5.1.1.5, 5.1.1.9
   L-Lysine <=> D-Lysine  (cytosol)
   Genes: k141_84_47

8. D Amino acid dehydrogenase
   FAD + H2O + D-Lysine => 6-Amino-2-oxohexanoate + FADH2 + Ammonium  (cytosol)
   Genes: k141_41_56

9. D Lysine2 oxoglutarate aminotransferase
   2-Oxoglutarate + D-Lysine <=> 6-Amino-2-oxohexanoate + D-Glutamate  (cytosol)
   Genes: k141_84_48

10. D Lysinepyruvate aminotransferase
   D-Lysine + Pyruvate <=> 6-Amino-2-oxohexanoate + D-Alanine  (cytosol)
   Genes: k141_84_48

11. 2 Oxoadipatelipoamde 2 oxidoreductase decarboxylating and acceptor succinylating, EC 1.2.4.2
   2 Oxoadipate + H+ + Lipoamide => S-Glutaryldihydrolipoamide + CO2  (cytosol)
   Genes: k141_213_26

Genes: k141_106_336, k141_41_56, k141_84_48, k141_213_24, k141_213_26, k141_213_27, k141_106_339, k141_180_6, k141_84_47, k141_106_337, k141_143_22

Subsystem: Lysine metabolism